One subsystem of model_PKT (anicetdji/metabolic-modelling), a genome-scale metabolic model of Escherichia coli str. K-12 substr. MG1655: 17 reactions and 18 genes.
The model file names no subsystems; reactions are grouped by the subsystem or pathway that their identifiers have in BiGG, VMH, KEGG or MetaCyc, so a group may be only a fragment of its pathway.

reaction | equation | compartment | EC | gene rule | PMID
aspartate kinase | L-Aspartate + ATP ⇌ 4-Phospho-L-aspartate + ADP | cytoplasm | 2.7.2.4 | thrA [b0002] or metL [b3940] or lysC [b4024] | -
aspartate-semialdehyde dehydrogenase | L-Aspartate 4-semialdehyde + NADP+ + Phosphate ⇌ 4-Phospho-L-aspartate + H+ + NADPH | cytoplasm | 1.2.1.11 | asd [b3433] | -
L-allo-threonine dehydrogenase | L-Allo-threonine + NADP+ ⇌ L-2-Amino-3-oxobutanoate + H+ + NADPH | cytoplasm | 1.1.1.381 | ydfG [b1539] | -
L-2-amino-3-oxobutanoate decarboxylation (spontaneous) | L-2-Amino-3-oxobutanoate + H+ → Aminoacetone + CO2 | cytoplasm | 1.1.1.381 | none (spontaneous) | -
aminopropanol dehydrogenase reversible | Aminoacetone + H+ + NADH ⇌ 1-Aminopropan-2-ol + NAD+ | cytoplasm | 1.1.1.75, 2.3.1.37 | gldA [b3945] | -
homoserine dehydrogenase (NADPH) | L-Homoserine + NADP+ ⇌ L-Aspartate 4-semialdehyde + H+ + NADPH | cytoplasm | 1.1.1.3 | metL [b3940] or thrA [b0002] | -
dihydrodipicolinate synthase | L-Aspartate 4-semialdehyde + Pyruvate → 2,3-Dihydrodipicolinate + 2 H2O + H+ | cytoplasm | - | dapA [b2478] | -
dihydrodipicolinate reductase (NADPH) | 2,3-Dihydrodipicolinate + H+ + NADPH → NADP+ + 2,3,4,5-Tetrahydrodipicolinate | cytoplasm | 1.3.1.26 | dapB [b0031] | -
tetrahydrodipicolinate succinylase | H2O + Succinyl-CoA + 2,3,4,5-Tetrahydrodipicolinate → CoA + N-Succinyl-2-L-amino-6-oxoheptanedioate | cytoplasm | 2.3.1.117 | dapD [b0166] | -
succinyldiaminopimelate transaminase | 2-Oxoglutarate + N-Succinyl-LL-2,6-diaminoheptanedioate ⇌ L-Glutamate + N-Succinyl-2-L-amino-6-oxoheptanedioate | cytoplasm | 2.6.1.17 | argD [b3359] | -
homoserine kinase | ATP + L-Homoserine → ADP + H+ + O-Phospho-L-homoserine | cytoplasm | 2.7.1.39 | thrB [b0003] | -
threonine synthase | H2O + O-Phospho-L-homoserine → Phosphate + L-Threonine | cytoplasm | 4.2.3.1 | thrC [b0004] | -
phospho-L-threonine phosphatase (periplasmic) | H2O + L-Threonine O-3-phosphate → Phosphate + L-Threonine | periplasm | 3.1.3 | aphA [b4055] | -
succinyl-diaminopimelate desuccinylase | H2O + N-Succinyl-LL-2,6-diaminoheptanedioate → LL-2,6-Diaminoheptanedioate + Succinate | cytoplasm | 3.5.1.18 | dapE [b2472] | -
diaminopimelate epimerase | LL-2,6-Diaminoheptanedioate ⇌ meso-2,6-Diaminoheptanedioate | cytoplasm | 5.1.1.7 | dapF [b3809] | -
diaminopimelate decarboxylase | meso-2,6-Diaminoheptanedioate + H+ → CO2 + L-Lysine | cytoplasm | 4.1.1.20 | lysA [b2838] | -
lysine decarboxylase | H+ + L-Lysine → 1,5-Diaminopentane + CO2 | cytoplasm | 4.1.1.18 | ldcC [b0186] or cadA [b4131] | -

Genes: gldA, asd, thrA, metL, lysC, ydfG, lysA, dapF, dapB, dapA, thrB, ldcC, cadA, aphA, dapE, argD, dapD, thrC

Subsystem: Threonine and Lysine Metabolism